Cardiolipin Biosynthesis CL(12:0/a-13:0/15:0/i-21:0) (SMP0266091)

Organism: Mus musculus
Category: Metabolite Pathway / Metabolic

Description
Cardiolipin (CL) is an important component of the inner mitochondrial membrane where it constitutes about 20% of the total lipid composition. It is essential for the optimal function of numerous enzymes that are involved in mitochondrial energy metabolism (Wikipedia). Cardiolipin biosynthesis occurs mainly in the mitochondria, but there also exists an alternative synthesis route for CDP-diacylglycerol that takes place in the endoplasmic reticulum. This second route may supplement this pathway. All membrane-localized enzymes are coloured dark green in the image. First, dihydroxyacetone phosphate (or glycerone phosphate) from glycolysis is used by the cytosolic enzyme glycerol-3-phosphate dehydrogenase [NAD(+)] to synthesize sn-glycerol 3-phosphate. Second, the mitochondrial outer membrane enzyme glycerol-3-phosphate acyltransferase esterifies an acyl-group to the sn-1 position of sn-glycerol 3-phosphate to form 1-acyl-sn-glycerol 3-phosphate (lysophosphatidic acid or LPA). Third, the enzyme 1-acyl-sn-glycerol-3-phosphate acyltransferase converts LPA into phosphatidic acid (PA or 1,2-diacyl-sn-glycerol 3-phosphate) by esterifying an acyl-group to the sn-2 position of the glycerol backbone. PA is then transferred to the inner mitochondrial membrane to continue cardiolipin synthesis. Fourth, magnesium-dependent phosphatidate cytidylyltransferase catalyzes the conversion of PA into CDP-diacylglycerol. Fifth, CDP-diacylglycerol--glycerol-3-phosphate 3-phosphatidyltransferase synthesizes phosphatidylglycerophosphate (PGP). Sixth, phosphatidylglycerophosphatase and protein-tyrosine phosphatase dephosphorylates PGP to form phosphatidylglycerol (PG). Last, cardiolipin synthase catalyzes the synthesis of cardiolipin by transferring a phosphatidyl group from a second CDP-diacylglycerol to PG. It requires a divalent metal cation cofactor.

References
PMID 3027100, PMID 3755721, PMID 3015943, PMID 1721057, PMID 16682971, PMID 16141072